modelSCE_PHO (edkerk/pcSecYeastSpecies): Exchange and demand reactions (part 1 of 4)
Organism: Saccharomyces cerevisiae S288C
6716 reactions.

Boundary reactions, extracellular, leaves the system: (1->3)-beta-D-glucan; (R)-carnitine; (R)-lactate; (R)-mevalonate; (R,R)-2,3-butanediol; (S)-3-methyl-2-oxopentanoate; (S)-lactate; (S)-malate; 1-(sn-glycero-3-phospho)-1D-myo-inositol; 1-acylglycerophosphocholine; 2'-deoxyadenosine; 2'-deoxyguanosine; 2'-deoxyinosine; 2'-deoxyuridine; 2-isopropylmalate; 2-methylbutanal; 2-methylbutanol; 2-methylbutyl acetate; 2-oxoglutarate; 2-phenylethanol; 3-methylbutanal; 5-aminolevulinate; 5-formyltetrahydrofolic acid; 7,8-diaminononanoate; 8-amino-7-oxononanoate; 9H-xanthine; adenine; adenosine 3',5'-bismonophosphate; adenosine; allantoate; allantoin; trehalose; alpha-D-glucosamine 6-phosphate; carbon dioxide; choline; citrate; cytidine; cytosine; D-arabinose; D-fructose; D-galactose; D-galacturonate; D-glucitol; D-mannose; D-ribose; D-xylose; decanoate; deoxycytidine; dTTP; episterol; ergosterol; ethanol; ethanolamine; ethyl acetate; fecosterol; FMN; formate; fumarate; gamma-aminobutyrate; glutathione disulfide; glutathione; glycerol; L-glycine; glycolaldehyde; glyoxylate; guanine; guanosine; hexadecanal; hypoxanthine; indol-3-ylacetaldehyde; inosine; isoamyl acetate; isoamylol; isobutanol; isobutyl acetate; isobutyraldehyde; L-alanine; L-arabinitol; L-arabinose; L-arginine; L-asparagine; L-aspartate; L-cysteine; L-glucitol; L-glutamate; L-glutamine; L-histidine; L-homoserine; L-isoleucine; L-leucine; L-lysine; L-methionine; L-phenylalanine; L-proline; L-serine; L-sorbose; L-threonine; L-tryptophan; L-tyrosine; L-valine; lanosterol; laurate; maltose; N,N'-diformyldityrosine; NMN; octanoate; ornithine; oxaloacetate; palmitate; palmitoleate; pectin; phenethyl acetate; phenylacetaldehyde; putrescine; S-adenosyl-L-methionine; S-methyl-L-methionine; sn-glycero-3-phosphocholine; spermidine; spermine; stearate; succinate; sucrose; sulphite; taurine; TDP; TMP; thymidine; tryptophol; uracil; urea; uridine; xanthosine; xylitol; zymosterol; 14-demethyllanosterol; ergosta-5,7,22,24(28)-tetraen-3beta-ol; butyrate; hexanoate; oleate; myristate; raffinose; melibiose; cysteamine; methanol; Ala-Gly; 3-oxalomalate(3-); 6-O-alpha-D-glucopyranosyl-D-fructofuranose; 5-dehydro-D-gluconate; D-tagatose; turanose.
Boundary reactions, extracellular, leaves the system: D-glucose 6-phosphate; alpha-maltotriose; D-glucose 1-phosphate; methyl alpha-D-glucopyranoside; D-Glucosamine; glycerone; Ala-Gln; Ala-Leu; Gly-Gln; Ala-His; Gly-Asn; Ala-Glu; Gly-Met; Ala-Asp; Gly-Glu; Ala-Thr; Met-Ala; L-citrulline; 2-aminobutanoate; choline phosphate; glycerol 1-phosphate; 2-phospho-D-glyceric acid; GMP; 3-phospho-serine; O-phosphonatooxy-D-serine(2-); diphosphate; triphosphate; phosphoenolpyruvate; N(omega)-phospho-L-arginine; carbamoyl phosphate; O-phosphoethanolamine; cysteamine S-phosphate; guanosine 2'-monophosphate; glycerol 2-phosphate(2-); 3'-GMP; 2-phosphoglycolate; 6-phospho-D-gluconate; D-mannose 6-phosphate; 2',3'-cyclic GMP; O(4)-phospho-L-tyrosine; O-phospho-L-threonine; 3-phosphonato-D-glycerate(3-); adenosine 2'-phosphate; 3'-AMP; 2',3'-cyclic AMP; D-mannose 1-phosphate; AMP; N(alpha)-acetyl-L-methionine; L-Methionine S-oxide; 3-sulfino-L-alanine; N-acetyl-L-cysteine; L-cysteate; 2-hydroxyethane-1-sulfonate; acetoacetate; N-acetyl-L-glutamate; UMP; CMP; thymidine 5'-monophosphate; thymidine 3'-monophosphate; cytidine 2'-phosphate; uridine 2'-phosphate; 3'-UMP; 2',3'-cyclic CMP; 2',3'-cyclic UMP; PHO_folding.
Boundary reactions, extracellular, both ways: (R)-pantothenate; 4-aminobenzoate; ammonium; biotin; D-glucose; folate; H+; iron(2+); myo-inositol; nicotinate; oxygen; phosphate; potassium; pyridoxine; riboflavin; sodium; sulphate; thiamine; H2O; chloride; Cu2(+); Mn(2+); Zn(2+); Mg(2+); Ca(2+).
Boundary reactions, extracellular, closed by default: acetaldehyde; acetate; bicarbonate; pyruvate.
Boundary reactions, cytoplasm, leaves the system: biomass; 5''-deoxyadenosine; r_0001_1_complex; r_0001_2_complex; r_0001_3_complex; r_0001_4_complex; r_0002_1_complex; r_0002_2_complex; r_0003_fwd_complex; r_0003_rvs_complex; r_0004_1_complex; r_0004_2_complex; r_0005_1_complex; r_0005_2_complex; r_0005_3_complex; r_0006_1_complex; r_0006_2_complex; r_0007_complex; r_0012_fwd_complex; r_0012_rvs_complex; r_0013_complex; r_0014_complex; r_0015_complex; r_0016_1_complex; r_0016_2_complex; r_0017_complex; r_0018_1_fwd_complex; r_0018_1_rvs_complex; r_0018_2_fwd_complex; r_0018_2_rvs_complex; r_0018_3_fwd_complex; r_0018_3_rvs_complex; r_0019_complex; r_0020_1_complex; r_0020_2_complex; r_0021_complex; r_0022_complex; r_0023_fwd_complex; r_0023_rvs_complex; r_0024_1_complex; r_0024_2_complex; r_0025_complex; r_0026_1_complex; r_0026_2_complex; r_0026_3_complex; r_0026_4_complex; r_0027_fwd_complex; r_0027_rvs_complex; r_0028_complex; r_0029_complex; r_0030_complex; r_0032_complex; r_0033_1_complex; r_0033_2_complex; r_0034_complex; r_0035_complex; r_0036_complex; r_0037_complex; r_0038_complex; r_0039_complex; r_0040_complex; r_0041_complex; r_0042_1_complex; r_0042_2_complex; r_0043_1_complex; r_0043_2_complex; r_0044_complex; r_0045_complex; r_0057_complex; r_0058_complex; r_0059_complex; r_0060_fwd_complex; r_0060_rvs_complex; r_0061_complex; r_0062_1_complex; r_0062_2_complex; r_0062_3_complex; r_0063_complex; r_0064_1_complex; r_0064_2_complex; r_0064_3_complex; r_0064_4_complex; r_0065_complex; r_0066_complex; r_0067_complex; r_0068_complex; r_0069_complex; r_0072_complex; r_0073_1_fwd_complex; r_0073_1_rvs_complex; r_0073_2_fwd_complex; r_0073_2_rvs_complex; r_0074_complex; r_0075_complex; r_0076_1_complex; r_0076_2_complex; r_0077_complex; r_0078_1_complex; r_0078_2_complex; r_0079_complex; r_0080_1_complex; r_0080_2_complex; r_0081_complex; r_0082_complex; r_0083_complex; r_0084_complex; r_0085_complex; r_0086_complex; r_0087_fwd_complex; r_0087_rvs_complex; r_0088_fwd_complex; r_0088_rvs_complex; r_0089_fwd_complex; r_0089_rvs_complex; r_0090_1_complex; r_0090_2_complex; r_0091_1_complex; r_0091_2_complex; r_0092_1_fwd_complex; r_0092_1_rvs_complex; r_0092_2_fwd_complex; r_0092_2_rvs_complex; r_0093_complex; r_0095_1_complex; r_0095_2_complex; r_0095_3_complex; r_0096_complex; r_0097_1_complex; r_0097_2_complex; r_0099_fwd_complex; r_0099_rvs_complex; r_0100_complex; r_0101_complex; r_0102_complex; r_0103_fwd_complex; r_0103_rvs_complex; r_0104_fwd_complex; r_0104_rvs_complex; r_0105_complex; r_0106_complex; r_0107_complex; r_0108_complex; r_0109_complex; r_0111_complex; r_0112_1_complex; r_0112_2_complex; r_0113_complex; r_0114_complex; r_0115_complex; r_0116_1_complex.
Boundary reactions, cytoplasm, leaves the system: r_0116_2_complex; r_0116_3_complex; r_0116_4_complex; r_0117_fwd_complex; r_0117_rvs_complex; r_0118_complex; r_0119_complex; r_0120_complex; r_0121_complex; r_0122_complex; r_0123_complex; r_0124_complex; r_0125_complex; r_0126_fwd_complex; r_0126_rvs_complex; r_0127_1_fwd_complex; r_0127_1_rvs_complex; r_0127_2_fwd_complex; r_0127_2_rvs_complex; r_0128_fwd_complex; r_0128_rvs_complex; r_0129_fwd_complex; r_0129_rvs_complex; r_0130_fwd_complex; r_0130_rvs_complex; r_0131_fwd_complex; r_0131_rvs_complex; r_0132_1_fwd_complex; r_0132_1_rvs_complex; r_0132_2_fwd_complex; r_0132_2_rvs_complex; r_0133_fwd_complex; r_0133_rvs_complex; r_0134_fwd_complex; r_0134_rvs_complex; r_0135_fwd_complex; r_0135_rvs_complex; r_0137_fwd_complex; r_0137_rvs_complex; r_0138_complex; r_0139_1_complex; r_0139_2_complex; r_0140_complex; r_0142_complex; r_0143_complex; r_0144_complex; r_0145_complex; r_0146_fwd_complex; r_0146_rvs_complex; r_0147_complex; r_0148_1_complex; r_0148_2_complex; r_0149_complex; r_0150_fwd_complex; r_0150_rvs_complex; r_0151_complex; r_0152_fwd_complex; r_0152_rvs_complex; r_0153_complex; r_0154_complex; r_0155_complex; r_0156_complex; r_0157_complex; r_0158_1_complex; r_0158_2_complex; r_0159_1_complex; r_0159_2_complex; r_0160_1_complex; r_0160_2_complex; r_0161_1_complex; r_0161_2_complex; r_0162_1_complex; r_0162_2_complex; r_0163_complex; r_0164_1_complex; r_0164_2_complex; r_0165_1_complex; r_0165_2_complex; r_0166_1_complex; r_0166_2_complex; r_0166_3_complex; r_0167_1_complex; r_0167_2_complex; r_0168_1_complex; r_0168_2_complex; r_0168_3_complex; r_0169_1_complex; r_0169_2_complex; r_0169_3_complex; r_0170_1_complex; r_0170_2_complex; r_0171_1_complex; r_0171_2_complex; r_0172_1_complex; r_0172_2_complex; r_0172_3_complex; r_0173_complex; r_0174_complex; r_0175_1_complex; r_0175_2_complex; r_0176_complex; r_0177_complex; r_0178_1_complex; r_0178_2_complex; r_0179_1_complex; r_0179_2_complex; r_0179_3_complex; r_0180_1_complex; r_0180_2_complex; r_0181_1_complex; r_0181_2_complex; r_0182_1_complex; r_0182_2_complex; r_0182_3_complex; r_0183_1_complex; r_0183_2_complex; r_0184_1_complex; r_0184_2_complex; r_0185_1_complex; r_0185_2_complex; r_0186_1_complex; r_0186_2_complex; r_0186_3_complex; r_0187_1_complex; r_0187_2_complex; r_0188_complex; r_0189_fwd_complex; r_0189_rvs_complex; r_0190_fwd_complex; r_0190_rvs_complex; r_0191_complex; r_0192_1_complex; r_0192_2_complex; r_0192_3_complex; r_0192_4_complex; r_0192_5_complex; r_0192_6_complex; r_0192_7_complex; r_0192_8_complex; r_0193_1_complex; r_0193_2_complex; r_0194_complex; r_0195_1_complex; r_0195_2_complex; r_0198_1_complex; r_0198_2_complex; r_0198_3_complex; r_0198_4_complex; r_0198_5_complex; r_0198_6_complex.
Boundary reactions, cytoplasm, leaves the system: r_0199_1_complex; r_0199_2_complex; r_0201_complex; r_0202_complex; r_0203_complex; r_0204_fwd_complex; r_0204_rvs_complex; r_0205_complex; r_0206_complex; r_0207_fwd_complex; r_0207_rvs_complex; r_0208_fwd_complex; r_0208_rvs_complex; r_0209_complex; r_0210_complex; r_0211_1_complex; r_0211_2_complex; r_0212_complex; r_0213_complex; r_0214_complex; r_0215_complex; r_0216_fwd_complex; r_0216_rvs_complex; r_0217_complex; r_0218_fwd_complex; r_0218_rvs_complex; r_0219_complex; r_0220_complex; r_0221_complex; r_0222_complex; r_0223_complex; r_0224_complex; r_0225_complex; r_0226_1_complex; r_0226_2_complex; r_0226_3_complex; r_0227_1_complex; r_0227_2_complex; r_0227_3_complex; r_0228_complex; r_0229_fwd_complex; r_0229_rvs_complex; r_0230_complex; r_0231_complex; r_0233_complex; r_0234_complex; r_0235_complex; r_0236_complex; r_0237_complex; r_0238_complex; r_0239_complex; r_0240_complex; r_0241_complex; r_0242_complex; r_0243_complex; r_0244_complex; r_0249_fwd_complex; r_0249_rvs_complex; r_0250_complex; r_0252_1_complex; r_0252_2_complex; r_0253_complex; r_0254_complex; r_0255_complex; r_0256_complex; r_0259_complex; r_0260_complex; r_0261_complex; r_0262_complex; r_0263_1_complex; r_0263_2_complex; r_0264_1_complex; r_0264_2_complex; r_0265_1_complex; r_0265_2_complex; r_0266_1_complex; r_0266_2_complex; r_0267_complex; r_0268_complex; r_0269_complex; r_0270_complex; r_0271_1_complex; r_0271_2_complex; r_0272_1_complex; r_0272_2_complex; r_0272_3_complex; r_0273_complex; r_0274_complex; r_0278_complex; r_0279_complex; r_0280_fwd_complex; r_0280_rvs_complex; r_0281_1_complex; r_0281_2_complex; r_0282_1_complex; r_0282_2_complex; r_0283_1_complex; r_0283_2_complex; r_0284_1_complex; r_0284_2_complex; r_0285_1_complex; r_0285_2_complex; r_0286_1_complex; r_0286_2_complex; r_0287_1_complex; r_0287_2_complex; r_0288_1_complex; r_0288_2_complex; r_0289_1_complex; r_0289_2_complex; r_0290_1_complex; r_0290_2_complex; r_0291_1_complex; r_0291_2_complex; r_0292_1_complex; r_0292_2_complex; r_0293_1_complex; r_0293_2_complex; r_0294_1_fwd_complex; r_0294_1_rvs_complex; r_0294_2_fwd_complex; r_0294_2_rvs_complex; r_0295_1_fwd_complex; r_0295_1_rvs_complex; r_0295_2_fwd_complex; r_0295_2_rvs_complex; r_0296_1_complex; r_0296_2_complex; r_0297_1_complex; r_0297_2_complex; r_0298_1_complex; r_0298_2_complex; r_0299_1_complex; r_0299_2_complex; r_0300_1_complex; r_0300_2_complex; r_0301_complex; r_0302_fwd_complex; r_0302_rvs_complex; r_0303_fwd_complex; r_0303_rvs_complex; r_0304_complex; r_0306_1_complex; r_0306_2_complex; r_0307_1_complex; r_0307_2_complex; r_0308_1_complex; r_0308_2_complex; r_0309_complex; r_0310_complex.
Boundary reactions, cytoplasm, leaves the system: r_0311_complex; r_0312_complex; r_0313_complex; r_0314_complex; r_0315_complex; r_0317_complex; r_0318_complex; r_0319_fwd_complex; r_0319_rvs_complex; r_0320_complex; r_0321_complex; r_0322_fwd_complex; r_0322_rvs_complex; r_0323_1_complex; r_0323_2_complex; r_0326_fwd_complex; r_0326_rvs_complex; r_0327_complex; r_0328_complex; r_0329_complex; r_0330_fwd_complex; r_0330_rvs_complex; r_0331_complex; r_0332_complex; r_0334_complex; r_0335_fwd_complex; r_0335_rvs_complex; r_0340_fwd_complex; r_0340_rvs_complex; r_0341_fwd_complex; r_0341_rvs_complex; r_0342_complex; r_0343_complex; r_0344_complex; r_0345_complex; r_0346_complex; r_0347_complex; r_0348_complex; r_0349_fwd_complex; r_0349_rvs_complex; r_0350_complex; r_0351_complex; r_0352_complex; r_0353_complex; r_0354_1_complex; r_0354_2_complex; r_0355_complex; r_0356_fwd_complex; r_0356_rvs_complex; r_0357_complex; r_0358_complex; r_0359_complex; r_0360_complex; r_0361_complex; r_0362_1_complex; r_0362_2_complex; r_0362_3_complex; r_0362_4_complex; r_0363_complex; r_0364_1_complex; r_0364_2_complex; r_0365_complex; r_0366_1_fwd_complex; r_0366_1_rvs_complex; r_0366_2_fwd_complex; r_0366_2_rvs_complex; r_0366_3_fwd_complex; r_0366_3_rvs_complex; r_0366_4_fwd_complex; r_0366_4_rvs_complex; r_0366_5_fwd_complex; r_0366_5_rvs_complex; r_0368_1_complex; r_0368_2_complex; r_0369_complex; r_0370_1_complex; r_0370_2_complex; r_0370_3_complex; r_0370_4_complex; r_0370_5_complex; r_0373_complex; r_0399_fwd_complex; r_0399_rvs_complex; r_0400_fwd_complex; r_0400_rvs_complex; r_0402_fwd_complex; r_0402_rvs_complex; r_0410_fwd_complex; r_0410_rvs_complex; r_0412_fwd_complex; r_0412_rvs_complex; r_0436_complex; r_0437_1_complex; r_0437_2_complex; r_0438_1_complex; r_0438_2_complex; r_0438_3_complex; r_0438_4_complex; r_0438_5_complex; r_0439_1_complex; r_0439_2_complex; r_0440_complex; r_0441_complex; r_0442_complex; r_0443_complex; r_0445_complex; r_0446_fwd_complex; r_0446_rvs_complex; r_0447_fwd_complex; r_0447_rvs_complex; r_0448_1_complex; r_0448_2_complex; r_0449_complex; r_0450_fwd_complex; r_0450_rvs_complex; r_0451_fwd_complex; r_0451_rvs_complex; r_0452_fwd_complex; r_0452_rvs_complex; r_0453_complex; r_0454_fwd_complex; r_0454_rvs_complex; r_0455_fwd_complex; r_0455_rvs_complex; r_0457_complex; r_0458_complex; r_0459_complex; r_0460_complex; r_0462_complex; r_0463_complex; r_0464_complex; r_0466_complex; r_0467_fwd_complex; r_0467_rvs_complex; r_0468_complex; r_0469_complex; r_0470_complex; r_0471_1_complex; r_0471_2_complex; r_0472_complex; r_0473_complex; r_0475_1_complex; r_0475_2_complex; r_0476_complex; r_0477_1_complex; r_0477_2_complex; r_0478_complex; r_0479_complex; r_0480_complex; r_0481_1_complex.
Boundary reactions, cytoplasm, leaves the system: r_0481_2_complex; r_0481_3_complex; r_0481_4_complex; r_0482_complex; r_0483_1_fwd_complex; r_0483_1_rvs_complex; r_0483_2_fwd_complex; r_0483_2_rvs_complex; r_0483_3_fwd_complex; r_0483_3_rvs_complex; r_0483_4_fwd_complex; r_0483_4_rvs_complex; r_0483_5_fwd_complex; r_0483_5_rvs_complex; r_0483_6_fwd_complex; r_0483_6_rvs_complex; r_0484_fwd_complex; r_0484_rvs_complex; r_0485_complex; r_0486_1_fwd_complex; r_0486_1_rvs_complex; r_0486_2_fwd_complex; r_0486_2_rvs_complex; r_0486_3_fwd_complex; r_0486_3_rvs_complex; r_0487_complex; r_0488_complex; r_0489_1_complex; r_0489_2_complex; r_0490_complex; r_0491_1_complex; r_0491_2_complex; r_0492_complex; r_0497_complex; r_0499_complex; r_0501_complex; r_0502_fwd_complex; r_0502_rvs_complex; r_0503_fwd_complex; r_0503_rvs_complex; r_0504_complex; r_0505_1_complex; r_0505_2_complex; r_0506_complex; r_0507_complex; r_0508_complex; r_0509_complex; r_0510_1_complex; r_0510_2_complex; r_0510_3_complex; r_0510_4_complex; r_0511_complex; r_0512_1_complex; r_0512_2_complex; r_0514_complex; r_0518_fwd_complex; r_0518_rvs_complex; r_0519_fwd_complex; r_0519_rvs_complex; r_0520_fwd_complex; r_0520_rvs_complex; r_0521_fwd_complex; r_0521_rvs_complex; r_0522_fwd_complex; r_0522_rvs_complex; r_0523_1_fwd_complex; r_0523_1_rvs_complex; r_0523_2_fwd_complex; r_0523_2_rvs_complex; r_0524_complex; r_0525_complex; r_0526_complex; r_0527_complex; r_0528_complex; r_0529_fwd_complex; r_0529_rvs_complex; r_0530_1_complex; r_0530_2_complex; r_0531_complex; r_0532_complex; r_0533_1_complex; r_0533_2_complex; r_0533_3_complex; r_0534_1_complex; r_0534_2_complex; r_0534_3_complex; r_0534_4_complex; r_0535_1_complex; r_0535_2_complex; r_0535_3_complex; r_0536_complex; r_0537_complex; r_0538_complex; r_0539_complex; r_0540_complex; r_0541_complex; r_0542_1_fwd_complex; r_0542_1_rvs_complex; r_0542_2_fwd_complex; r_0542_2_rvs_complex; r_0543_1_complex; r_0543_2_complex; r_0544_1_complex; r_0544_2_complex; r_0545_complex; r_0546_complex; r_0547_complex; r_0548_complex; r_0549_complex; r_0550_1_complex; r_0550_2_complex; r_0551_complex; r_0552_1_complex; r_0552_2_complex; r_0553_complex; r_0554_complex; r_0555_complex; r_0556_complex; r_0557_complex; r_0558_1_complex; r_0558_2_complex; r_0559_complex; r_0560_complex; r_0561_1_complex; r_0561_2_complex; r_0561_3_complex; r_0562_complex; r_0563_complex; r_0564_complex; r_0565_1_complex; r_0565_2_complex; r_0565_3_complex; r_0566_complex; r_0567_1_complex; r_0567_2_complex; r_0567_3_complex; r_0568_complex; r_0569_complex; r_0570_1_fwd_complex; r_0570_1_rvs_complex; r_0570_2_fwd_complex; r_0570_2_rvs_complex; r_0571_complex; r_0572_complex; r_0573_complex; r_0574_complex; r_0575_complex; r_0596_complex; r_0597_complex; r_0598_complex.
Boundary reactions, cytoplasm, leaves the system: r_0599_complex; r_0600_complex; r_0601_complex; r_0602_complex; r_0603_complex; r_0604_complex; r_0605_complex; r_0606_complex; r_0607_complex; r_0608_complex; r_0609_complex; r_0610_complex; r_0611_complex; r_0612_complex; r_0613_complex; r_0614_complex; r_0615_complex; r_0616_complex; r_0617_complex; r_0618_complex; r_0619_complex; r_0620_complex; r_0621_complex; r_0622_complex; r_0623_complex; r_0624_complex; r_0625_complex; r_0626_complex; r_0627_complex; r_0628_complex; r_0629_complex; r_0630_complex; r_0631_complex; r_0632_complex; r_0633_complex; r_0634_complex; r_0635_complex; r_0636_complex; r_0637_complex; r_0638_complex; r_0639_complex; r_0640_complex; r_0641_complex; r_0642_complex; r_0643_complex; r_0644_complex; r_0645_complex; r_0646_complex; r_0647_complex; r_0648_complex; r_0649_complex; r_0650_complex; r_0651_complex; r_0652_complex; r_0653_complex; r_0654_complex; r_0655_complex; r_0656_complex; r_0657_complex; r_0658_complex; r_0659_fwd_complex; r_0659_rvs_complex; r_0661_complex; r_0662_complex; r_0663_fwd_complex; r_0663_rvs_complex; r_0664_fwd_complex; r_0664_rvs_complex; r_0665_complex; r_0666_complex; r_0667_fwd_complex; r_0667_rvs_complex; r_0668_fwd_complex; r_0668_rvs_complex; r_0669_complex; r_0670_complex; r_0671_complex; r_0672_fwd_complex; r_0672_rvs_complex; r_0673_fwd_complex; r_0673_rvs_complex; r_0674_fwd_complex; r_0674_rvs_complex; r_0675_complex; r_0676_fwd_complex; r_0676_rvs_complex; r_0678_complex; r_0679_complex; r_0680_1_complex; r_0680_2_complex; r_0680_3_complex; r_0680_4_complex; r_0681_complex; r_0682_complex; r_0683_complex; r_0687_complex; r_0688_1_complex; r_0688_2_complex; r_0689_complex; r_0690_complex; r_0691_complex; r_0692_complex; r_0693_complex; r_0694_complex; r_0695_complex; r_0696_complex; r_0697_complex; r_0698_complex; r_0699_fwd_complex; r_0699_rvs_complex; r_0700_fwd_complex; r_0700_rvs_complex; r_0701_complex; r_0702_complex; r_0703_fwd_complex; r_0703_rvs_complex; r_0704_fwd_complex; r_0704_rvs_complex; r_0705_fwd_complex; r_0705_rvs_complex; r_0706_fwd_complex; r_0706_rvs_complex; r_0707_fwd_complex; r_0707_rvs_complex; r_0708_fwd_complex; r_0708_rvs_complex; r_0711_complex; r_0712_complex; r_0713_fwd_complex; r_0713_rvs_complex; r_0714_fwd_complex; r_0714_rvs_complex; r_0715_fwd_complex; r_0715_rvs_complex; r_0716_1_complex; r_0716_2_complex; r_0717_complex; r_0718_complex; r_0719_complex; r_0721_fwd_complex; r_0721_rvs_complex; r_0722_complex; r_0723_fwd_complex; r_0723_rvs_complex; r_0724_fwd_complex; r_0724_rvs_complex; r_0725_fwd_complex; r_0725_rvs_complex; r_0726_1_complex; r_0726_2_complex.
Boundary reactions, cytoplasm, leaves the system: r_0727_complex; r_0728_complex; r_0729_complex; r_0730_complex; r_0731_complex; r_0732_fwd_complex; r_0732_rvs_complex; r_0733_fwd_complex; r_0733_rvs_complex; r_0734_complex; r_0735_complex; r_0736_complex; r_0737_complex; r_0738_complex; r_0739_complex; r_0747_1_complex; r_0747_2_complex; r_0748_1_complex; r_0748_2_complex; r_0749_1_complex; r_0749_2_complex; r_0750_1_complex; r_0750_2_complex; r_0751_1_complex; r_0751_2_complex; r_0752_1_complex; r_0752_2_complex; r_0753_1_complex; r_0753_2_complex; r_0754_1_complex; r_0754_2_complex; r_0755_1_complex; r_0755_2_complex; r_0756_1_complex; r_0756_2_complex; r_0757_1_complex; r_0757_2_complex; r_0758_complex; r_0759_complex; r_0760_fwd_complex; r_0760_rvs_complex; r_0761_1_fwd_complex; r_0761_1_rvs_complex; r_0761_2_fwd_complex; r_0761_2_rvs_complex; r_0762_complex; r_0763_complex; r_0764_complex; r_0765_1_complex; r_0765_2_complex; r_0766_1_complex; r_0766_2_complex; r_0766_3_complex; r_0767_1_complex; r_0767_2_complex; r_0767_3_complex; r_0767_4_complex; r_0767_5_complex; r_0768_complex; r_0769_fwd_complex; r_0769_rvs_complex; r_0770_1_complex; r_0770_2_complex; r_0771_1_complex; r_0771_2_complex; r_0772_1_complex; r_0772_2_complex; r_0772_3_complex; r_0773_complex; r_0774_complex; r_0775_complex; r_0781_complex; r_0782_complex; r_0783_1_complex; r_0783_2_complex; r_0784_1_complex; r_0784_2_complex; r_0785_1_complex; r_0785_2_complex; r_0786_complex; r_0787_complex; r_0788_complex; r_0789_complex; r_0790_complex; r_0791_complex; r_0792_complex; r_0793_complex; r_0795_complex; r_0796_complex; r_0797_complex; r_0798_complex; r_0799_complex; r_0800_complex; r_0801_complex; r_0802_fwd_complex; r_0802_rvs_complex; r_0803_fwd_complex; r_0803_rvs_complex; r_0804_1_complex; r_0804_2_complex; r_0804_3_complex; r_0805_complex; r_0806_complex; r_0807_complex; r_0810_complex; r_0811_complex; r_0812_complex; r_0813_complex; r_0815_1_fwd_complex; r_0815_1_rvs_complex; r_0815_2_fwd_complex; r_0815_2_rvs_complex; r_0815_3_fwd_complex; r_0815_3_rvs_complex; r_0816_complex; r_0817_complex; r_0818_complex; r_0819_complex; r_0820_1_fwd_complex; r_0820_1_rvs_complex; r_0820_2_fwd_complex; r_0820_2_rvs_complex; r_0821_complex; r_0831_complex; r_0832_complex; r_0841_complex; r_0842_complex; r_0843_complex; r_0844_complex; r_0845_complex; r_0847_complex; r_0848_complex; r_0849_complex; r_0850_complex; r_0851_fwd_complex; r_0851_rvs_complex; r_0852_complex; r_0853_complex; r_0854_complex; r_0855_complex; r_0882_fwd_complex; r_0882_rvs_complex; r_0883_1_complex; r_0883_2_complex; r_0884_complex; r_0885_complex; r_0886_1_complex; r_0886_2_complex; r_0887_1_complex; r_0887_2_complex.
Boundary reactions, cytoplasm, leaves the system: r_0888_1_fwd_complex; r_0888_1_rvs_complex; r_0888_2_fwd_complex; r_0888_2_rvs_complex; r_0889_1_complex; r_0889_2_complex; r_0890_fwd_complex; r_0890_rvs_complex; r_0891_1_complex; r_0891_2_complex; r_0892_fwd_complex; r_0892_rvs_complex; r_0893_1_fwd_complex; r_0893_1_rvs_complex; r_0893_2_fwd_complex; r_0893_2_rvs_complex; r_0902_fwd_complex; r_0902_rvs_complex; r_0903_1_complex; r_0903_2_complex; r_0903_3_complex; r_0904_complex; r_0905_complex; r_0906_1_complex; r_0906_2_complex; r_0906_3_complex; r_0906_4_complex; r_0907_1_fwd_complex; r_0907_1_rvs_complex; r_0907_2_fwd_complex; r_0907_2_rvs_complex; r_0907_3_fwd_complex; r_0907_3_rvs_complex; r_0908_complex; r_0909_complex; r_0910_complex; r_0911_complex; r_0912_1_fwd_complex; r_0912_1_rvs_complex; r_0912_2_fwd_complex; r_0912_2_rvs_complex; r_0913_complex; r_0914_complex; r_0915_complex; r_0916_1_complex; r_0916_2_complex; r_0916_3_complex; r_0916_4_complex; r_0916_5_complex; r_0917_complex; r_0918_complex; r_0919_complex; r_0920_complex; r_0921_complex; r_0922_complex; r_0929_complex; r_0935_complex; r_0936_complex; r_0937_complex; r_0938_complex; r_0939_complex; r_0940_complex; r_0941_complex; r_0942_complex; r_0943_complex; r_0949_fwd_complex; r_0949_rvs_complex; r_0950_fwd_complex; r_0950_rvs_complex; r_0951_fwd_complex; r_0951_rvs_complex; r_0953_complex; r_0954_complex; r_0955_fwd_complex; r_0955_rvs_complex; r_0956_complex; r_0957_complex; r_0958_1_complex; r_0958_2_complex; r_0959_1_complex; r_0959_2_complex; r_0959_3_complex; r_0960_1_complex; r_0960_2_complex; r_0960_3_complex; r_0961_complex; r_0962_1_complex; r_0962_2_complex; r_0963_complex; r_0964_complex; r_0965_complex; r_0966_complex; r_0967_complex; r_0968_complex; r_0969_complex; r_0970_complex; r_0971_complex; r_0972_complex; r_0973_complex; r_0974_1_complex; r_0974_2_complex; r_0974_3_complex; r_0974_4_complex; r_0975_1_complex; r_0975_2_complex; r_0975_3_complex; r_0975_4_complex; r_0976_1_complex; r_0976_2_complex; r_0976_3_complex; r_0976_4_complex; r_0977_1_complex; r_0977_2_complex; r_0977_3_complex; r_0977_4_complex; r_0978_1_complex; r_0978_2_complex; r_0978_3_complex; r_0978_4_complex; r_0979_1_complex; r_0979_2_complex; r_0979_3_complex; r_0979_4_complex; r_0982_fwd_complex; r_0982_rvs_complex; r_0983_complex; r_0984_fwd_complex; r_0984_rvs_complex; r_0985_complex; r_0986_complex; r_0987_fwd_complex; r_0987_rvs_complex; r_0988_complex; r_0989_complex; r_0990_fwd_complex; r_0990_rvs_complex; r_0992_1_complex; r_0992_2_complex; r_0993_1_complex; r_0993_2_complex; r_0995_1_complex; r_0995_2_complex; r_0996_complex; r_0997_complex; r_0998_complex; r_0999_complex; r_1000_fwd_complex; r_1000_rvs_complex; r_1001_complex; r_1002_complex.
Boundary reactions, cytoplasm, leaves the system: r_1003_complex; r_1004_1_complex; r_1004_2_complex; r_1005_1_complex; r_1005_2_complex; r_1006_1_complex; r_1006_2_complex; r_1007_1_complex; r_1007_2_complex; r_1010_complex; r_1011_complex; r_1012_complex; r_1021_1_fwd_complex; r_1021_1_rvs_complex; r_1021_2_fwd_complex; r_1021_2_rvs_complex; r_1021_3_fwd_complex; r_1021_3_rvs_complex; r_1022_complex; r_1023_complex; r_1024_complex; r_1025_complex; r_1026_complex; r_1027_complex; r_1028_complex; r_1029_complex; r_1030_complex; r_1031_1_fwd_complex; r_1031_1_rvs_complex; r_1031_2_fwd_complex; r_1031_2_rvs_complex; r_1032_complex; r_1033_complex; r_1034_complex; r_1035_complex; r_1036_complex; r_1037_1_complex; r_1037_2_complex; r_1038_1_complex; r_1038_2_complex; r_1038_3_complex; r_1039_1_complex; r_1039_2_complex; r_1040_complex; r_1041_complex; r_1042_complex; r_1043_complex; r_1045_complex; r_1046_complex; r_1047_complex; r_1048_1_fwd_complex; r_1048_1_rvs_complex; r_1048_2_fwd_complex; r_1048_2_rvs_complex; r_1049_1_fwd_complex; r_1049_1_rvs_complex; r_1049_2_fwd_complex; r_1049_2_rvs_complex; r_1050_1_fwd_complex; r_1050_1_rvs_complex; r_1050_2_fwd_complex; r_1050_2_rvs_complex; r_1051_1_complex; r_1051_2_complex; r_1054_fwd_complex; r_1054_rvs_complex; r_1055_complex; r_1056_complex; r_1057_complex; r_1058_complex; r_1063_fwd_complex; r_1063_rvs_complex; r_1065_complex; r_1066_complex; r_1067_complex; r_1068_complex; r_1069_fwd_complex; r_1069_rvs_complex; r_1070_fwd_complex; r_1070_rvs_complex; r_1071_fwd_complex; r_1071_rvs_complex; r_1072_complex; r_1073_complex; r_1074_complex; r_1075_complex; r_1076_complex; r_1077_1_complex; r_1077_2_complex; r_1078_1_complex; r_1078_2_complex; r_1079_complex; r_1080_complex; r_1081_complex; r_1082_complex; r_1083_complex; r_1084_1_fwd_complex; r_1084_1_rvs_complex; r_1084_2_fwd_complex; r_1084_2_rvs_complex; r_1085_complex; r_1086_complex; r_1087_fwd_complex; r_1087_rvs_complex; r_1088_fwd_complex; r_1088_rvs_complex; r_1089_complex; r_1090_complex; r_1091_complex; r_1092_complex; r_1093_complex; r_1094_complex; r_1095_1_fwd_complex; r_1095_1_rvs_complex; r_1095_2_fwd_complex; r_1095_2_rvs_complex; r_1095_3_fwd_complex; r_1095_3_rvs_complex; r_1095_4_fwd_complex; r_1095_4_rvs_complex; r_1099_1_fwd_complex; r_1099_1_rvs_complex; r_1099_2_fwd_complex; r_1099_2_rvs_complex; r_1101_1_complex; r_1101_2_complex; r_1102_complex; r_1104_fwd_complex; r_1104_rvs_complex; r_1106_fwd_complex; r_1106_rvs_complex; r_1108_1_complex; r_1108_2_complex; r_1108_3_complex; r_1108_4_complex; r_1109_complex; r_1110_1_fwd_complex; r_1110_1_rvs_complex; r_1110_2_fwd_complex; r_1110_2_rvs_complex; r_1110_3_fwd_complex; r_1110_3_rvs_complex; r_1111_complex; r_1112_fwd_complex; r_1112_rvs_complex; r_1113_complex; r_1114_complex; r_1115_1_fwd_complex; r_1115_1_rvs_complex; r_1115_2_fwd_complex.
Boundary reactions, cytoplasm, leaves the system: r_1115_2_rvs_complex; r_1115_3_fwd_complex; r_1115_3_rvs_complex; r_1115_4_fwd_complex; r_1115_4_rvs_complex; r_1116_complex; r_1118_complex; r_1119_complex; r_1120_complex; r_1125_complex; r_1126_fwd_complex; r_1126_rvs_complex; r_1127_fwd_complex; r_1127_rvs_complex; r_1128_fwd_complex; r_1128_rvs_complex; r_1129_complex; r_1130_complex; r_1131_complex; r_1132_complex; r_1133_1_complex; r_1133_2_complex; r_1133_3_complex; r_1133_4_complex; r_1134_1_complex; r_1134_10_complex; r_1134_11_complex; r_1134_12_complex; r_1134_13_complex; r_1134_14_complex; r_1134_15_complex; r_1134_2_complex; r_1134_3_complex; r_1134_4_complex; r_1134_5_complex; r_1134_6_complex; r_1134_7_complex; r_1134_8_complex; r_1134_9_complex; r_1135_1_complex; r_1135_2_complex; r_1135_3_complex; r_1135_4_complex; r_1135_5_complex; r_1135_6_complex; r_1136_fwd_complex; r_1136_rvs_complex; r_1139_1_complex; r_1139_10_complex; r_1139_11_complex; r_1139_12_complex; r_1139_13_complex; r_1139_14_complex; r_1139_15_complex; r_1139_2_complex; r_1139_3_complex; r_1139_4_complex; r_1139_5_complex; r_1139_6_complex; r_1139_7_complex; r_1139_8_complex; r_1139_9_complex; r_1146_1_fwd_complex; r_1146_1_rvs_complex; r_1146_2_fwd_complex; r_1146_2_rvs_complex; r_1147_1_fwd_complex; r_1147_1_rvs_complex; r_1147_2_fwd_complex; r_1147_2_rvs_complex; r_1148_1_fwd_complex; r_1148_1_rvs_complex; r_1148_2_fwd_complex; r_1148_2_rvs_complex; r_1149_fwd_complex; r_1149_rvs_complex; r_1151_complex; r_1161_1_fwd_complex; r_1161_1_rvs_complex; r_1161_2_fwd_complex; r_1161_2_rvs_complex; r_1162_1_fwd_complex; r_1162_1_rvs_complex; r_1162_2_fwd_complex; r_1162_2_rvs_complex; r_1165_complex; r_1166_1_complex; r_1166_10_complex; r_1166_11_complex; r_1166_12_complex; r_1166_13_complex; r_1166_14_complex; r_1166_15_complex; r_1166_16_complex; r_1166_17_complex; r_1166_18_complex; r_1166_19_complex; r_1166_2_complex; r_1166_20_complex; r_1166_3_complex; r_1166_4_complex; r_1166_5_complex; r_1166_6_complex; r_1166_7_complex; r_1166_8_complex; r_1166_9_complex; r_1167_complex; r_1168_1_fwd_complex; r_1168_1_rvs_complex; r_1168_2_fwd_complex; r_1168_2_rvs_complex; r_1169_fwd_complex; r_1169_rvs_complex; r_1170_fwd_complex; r_1170_rvs_complex; r_1171_1_complex; r_1171_2_complex; r_1171_3_complex; r_1172_1_complex; r_1172_2_complex; r_1173_1_fwd_complex; r_1173_1_rvs_complex; r_1173_2_fwd_complex; r_1173_2_rvs_complex; r_1173_3_fwd_complex; r_1173_3_rvs_complex; r_1173_4_fwd_complex; r_1173_4_rvs_complex; r_1173_5_fwd_complex; r_1173_5_rvs_complex; r_1175_complex; r_1176_1_fwd_complex; r_1176_1_rvs_complex; r_1176_2_fwd_complex; r_1176_2_rvs_complex; r_1176_3_fwd_complex; r_1176_3_rvs_complex; r_1176_4_fwd_complex; r_1176_4_rvs_complex; r_1177_1_complex; r_1177_2_complex; r_1178_1_complex; r_1178_2_complex; r_1179_1_complex; r_1179_2_complex; r_1183_1_fwd_complex; r_1183_1_rvs_complex; r_1183_2_fwd_complex; r_1183_2_rvs_complex; r_1183_3_fwd_complex.
Boundary reactions, cytoplasm, leaves the system: r_1183_3_rvs_complex; r_1183_4_fwd_complex; r_1183_4_rvs_complex; r_1183_5_fwd_complex; r_1183_5_rvs_complex; r_1183_6_fwd_complex; r_1183_6_rvs_complex; r_1183_7_fwd_complex; r_1183_7_rvs_complex; r_1184_1_fwd_complex; r_1184_1_rvs_complex; r_1184_2_fwd_complex; r_1184_2_rvs_complex; r_1184_3_fwd_complex; r_1184_3_rvs_complex; r_1185_1_complex; r_1185_2_complex; r_1186_1_fwd_complex; r_1186_1_rvs_complex; r_1186_2_fwd_complex; r_1186_2_rvs_complex; r_1186_3_fwd_complex; r_1186_3_rvs_complex; r_1186_4_fwd_complex; r_1186_4_rvs_complex; r_1187_complex; r_1188_1_complex; r_1188_2_complex; r_1189_complex; r_1190_1_fwd_complex; r_1190_1_rvs_complex; r_1190_2_fwd_complex; r_1190_2_rvs_complex; r_1190_3_fwd_complex; r_1190_3_rvs_complex; r_1191_fwd_complex; r_1191_rvs_complex; r_1192_1_fwd_complex; r_1192_1_rvs_complex; r_1192_2_fwd_complex; r_1192_2_rvs_complex; r_1192_3_fwd_complex; r_1192_3_rvs_complex; r_1192_4_fwd_complex; r_1192_4_rvs_complex; r_1192_5_fwd_complex; r_1192_5_rvs_complex; r_1192_6_fwd_complex; r_1192_6_rvs_complex; r_1192_7_fwd_complex; r_1192_7_rvs_complex; r_1193_complex; r_1194_complex; r_1195_complex; r_1196_1_fwd_complex; r_1196_1_rvs_complex; r_1196_2_fwd_complex; r_1196_2_rvs_complex; r_1196_3_fwd_complex; r_1196_3_rvs_complex; r_1196_4_fwd_complex; r_1196_4_rvs_complex; r_1197_complex; r_1198_1_complex; r_1198_2_complex; r_1199_1_fwd_complex; r_1199_1_rvs_complex; r_1199_2_fwd_complex; r_1199_2_rvs_complex; r_1199_3_fwd_complex; r_1199_3_rvs_complex; r_1199_4_fwd_complex; r_1199_4_rvs_complex; r_1200_1_complex; r_1200_2_complex; r_1200_3_complex; r_1200_4_complex; r_1201_1_fwd_complex; r_1201_1_rvs_complex; r_1201_2_fwd_complex; r_1201_2_rvs_complex; r_1201_3_fwd_complex; r_1201_3_rvs_complex; r_1202_fwd_complex; r_1202_rvs_complex; r_1203_complex; r_1204_1_complex; r_1204_2_complex; r_1205_1_fwd_complex; r_1205_1_rvs_complex; r_1205_2_fwd_complex; r_1205_2_rvs_complex; r_1205_3_fwd_complex; r_1205_3_rvs_complex; r_1205_4_fwd_complex; r_1205_4_rvs_complex; r_1205_5_fwd_complex; r_1205_5_rvs_complex; r_1206_fwd_complex; r_1206_rvs_complex; r_1207_complex; r_1208_fwd_complex; r_1208_rvs_complex; r_1209_complex; r_1210_1_complex; r_1210_2_complex; r_1211_1_fwd_complex; r_1211_1_rvs_complex; r_1211_2_fwd_complex; r_1211_2_rvs_complex; r_1211_3_fwd_complex; r_1211_3_rvs_complex; r_1211_4_fwd_complex; r_1211_4_rvs_complex; r_1211_5_fwd_complex; r_1211_5_rvs_complex; r_1211_6_fwd_complex; r_1211_6_rvs_complex; r_1212_1_complex; r_1212_2_complex; r_1212_3_complex; r_1212_4_complex; r_1213_1_fwd_complex; r_1213_1_rvs_complex; r_1213_2_fwd_complex; r_1213_2_rvs_complex; r_1214_1_fwd_complex; r_1214_1_rvs_complex; r_1214_2_fwd_complex; r_1214_2_rvs_complex; r_1214_3_fwd_complex; r_1214_3_rvs_complex; r_1214_4_fwd_complex; r_1214_4_rvs_complex; r_1214_5_fwd_complex; r_1214_5_rvs_complex; r_1214_6_fwd_complex; r_1214_6_rvs_complex; r_1214_7_fwd_complex; r_1214_7_rvs_complex; r_1215_1_fwd_complex; r_1215_1_rvs_complex; r_1215_2_fwd_complex; r_1215_2_rvs_complex; r_1215_3_fwd_complex; r_1215_3_rvs_complex; r_1215_4_fwd_complex; r_1215_4_rvs_complex; r_1215_5_fwd_complex; r_1215_5_rvs_complex.